Galactose metabolism in Enterococcus faecium E6012
Subsystem of AGORA2 Enterococcus faecium E6012, a genome-scale metabolic model of Enterococcus faecium E6012, version 2.01. It holds 10 reactions and 12 genes.

reaction | equation | compartment | EC | gene rule | PMID
6-phospho-beta-galactosidase | H2O + Lactose 6-phosphate <=> 6-Phospho-D-galactose + D-glucose | cytosol | 3.2.1.85 | - | -
6-phospho-beta-galactosidase | H2O + Lactose 6-phosphate <=> 6-Phospho-D-galactose + beta D-glucose | cytosol | 3.2.1.85 | OMA_RS15245 | -
galactose-6-phosphate isomerase | 6-Phospho-D-galactose <=> D-Tagatose 6-phosphate | cytosol | 5.3.1.26 | - | -
b-galactosidase | H2O + Lactose => D-Galactose + D-glucose | cytosol | 3.2.1.23 | OMA_RS11860 or OMA_RS20430 or OMA_RS11865 | -
Galactokinase | ATP + D-Galactose => ADP + D-galactopyranose 1-phosphate + H+ | cytosol | 2.7.1.6 | OMA_RS06875 | -
Galactose-1-Phosphate Uridylyltransferase | D-galactopyranose 1-phosphate + H+ + UTP <=> Diphosphate + UDP-D-galactose(2-) | cytosol | 2.7.7.10, 2.7.7.64 | OMA_RS10375 | -
UDPglucose 4-Epimerase | UDPglucose <=> UDP-D-galactose(2-) | cytosol | 5.1.3.2 | OMA_RS10370 or OMA_RS20095 | -
UDPglucose-Hexose-1-Phosphate Uridylyltransferase | D-galactopyranose 1-phosphate + UDPglucose <=> D-Glucose 1-phosphate + UDP-D-galactose(2-) | cytosol | 2.7.7.12 | - | -
UTP-Glucose-1-Phosphate Uridylyltransferase | D-Glucose 1-phosphate + H+ + UTP <=> Diphosphate + UDPglucose | cytosol | 2.7.7.9 | OMA_RS09505 or OMA_RS18595 | -
Tagatose-bisphosphate aldolase | D-Tagatose 1,6-biphosphate <=> Dihydroxyacetone phosphate + Glyceraldehyde 3-phosphate | cytosol | 4.1.2.40 | OMA_RS09795 or OMA_RS10600 | -

Genes: OMA_RS15245, OMA_RS06875, OMA_RS10375, OMA_RS09505, OMA_RS18595, OMA_RS11860, OMA_RS20430, OMA_RS11865, OMA_RS09795, OMA_RS10600, OMA_RS10370, OMA_RS20095